KBase model GCF_001307195.1: Glycerophospholipid metabolism
Organism: Acinetobacter equi
103 reactions and 18 genes.
The model file names no subsystems; reactions are grouped by the subsystem or pathway that their identifiers have in BiGG, VMH, KEGG or MetaCyc, so a group may be only a fragment of its pathway.

1. Lysophospholipase L1 (2-acylglycerophosphoethanolamine, n-C16:1) (periplasm), EC 3.1.1.5
   H2O + 1-Acyl-sn-glycero-3-phosphoethanolamine hexadec-9-enoyl ⇌ H+ + Glycerophosphoethanolamine + hexadecenoate  (cytosol)
   Genes: AOY20_RS08820 and AOY20_RS11655 and AOY20_RS01905

2. Lysophospholipase L2 (2-acylglycerophosphoethanolamine, n-C12:0), EC 3.1.1.5
   H2O + 2-Acyl-sn-glycero-3-phosphoethanolamine dodecanoyl ⇌ H+ + Glycerophosphoethanolamine + ddca  (cytosol)
   Genes: AOY20_RS08820 and AOY20_RS11655 and AOY20_RS01905

3. Lysophospholipase L1 (2-acylglycerophosphoethanolamine, n-C18:1) (periplasm), EC 3.1.1.5
   H2O + L-2-Lysophosphatidylethanolamine ⇌ H+ + Glycerophosphoethanolamine + octadecenoate  (cytosol)
   Genes: AOY20_RS08820 and AOY20_RS11655 and AOY20_RS01905

4. Lysophospholipase L2 (2-acylglycerophosphoethanolamine, n-C16:0), EC 3.1.1.5
   H2O + 2-Acyl-sn-glycero-3-phosphoethanolamine (n-C16:0) ⇌ H+ + Palmitate + Glycerophosphoethanolamine  (cytosol)
   Genes: AOY20_RS08820 and AOY20_RS11655 and AOY20_RS01905

5. Lysophospholipase L1 (2-acylglycerophosphotidate, n-C16:0) (periplasm), EC 3.1.1.5
   H2O + 1-hexadecanoyl-sn-glycerol 3-phosphate ⇌ 2 H+ + Glycerol-3-phosphate + Palmitate  (cytosol)
   Genes: AOY20_RS08820 and AOY20_RS11655 and AOY20_RS01905

6. Lysophospholipase L2 (2-acylglycerophosphotidate, n-C12:0), EC 3.1.1.5
   H2O + 2-dodecanoyl-sn-glycerol 3-phosphate ⇌ 2 H+ + Glycerol-3-phosphate + ddca  (cytosol)
   Genes: AOY20_RS08820 and AOY20_RS11655 and AOY20_RS01905

7. Lysophospholipase L1 (2-acylglycerophosphotidate, n-C12:0) (periplasm), EC 3.1.1.5
   H2O + 1-dodecanoyl-sn-glycerol 3-phosphate ⇌ H+ + Glycerol-3-phosphate + ddca  (cytosol)
   Genes: AOY20_RS08820 and AOY20_RS11655 and AOY20_RS01905

8. Lysophospholipase L2 (2-acylglycerophosphotidate, n-C18:1), EC 3.1.1.5
   H2O + 2-octadec-11-enoyl-sn-glycerol 3-phosphate ⇌ 2 H+ + Glycerol-3-phosphate + octadecenoate  (cytosol)
   Genes: AOY20_RS08820 and AOY20_RS11655 and AOY20_RS01905

9. Lysophospholipase L1 (2-acylglycerophosphotidate, n-C18:1) (periplasm), EC 3.1.1.5
   H2O + 1-octadec-11-enoyl-sn-glycerol 3-phosphate ⇌ 2 H+ + Glycerol-3-phosphate + octadecenoate  (cytosol)
   Genes: AOY20_RS08820 and AOY20_RS11655 and AOY20_RS01905

10. sn-Glycerol-3-phosphate:NADP+ 2-oxidoreductase, EC 1.1.1.94
   NADP + Glycerol-3-phosphate ⇌ NADPH + H+ + Glycerone-phosphate  (cytosol)
   Genes: AOY20_RS12965
   KEGG R00844

11. sn-Glycerol-3-phosphate:NAD+ 2-oxidoreductase, EC 1.1.1.8, 1.1.1.94
   NAD + Glycerol-3-phosphate ⇌ NADH + H+ + Glycerone-phosphate  (cytosol)
   Genes: AOY20_RS12965
   KEGG R00842

12. glycerol-3-phosphate acyltransferase (C18:0), EC 2.3.1.15
   H+ + Glycerol-3-phosphate + Octadecanoyl-ACP → ACP + 1-octadecanoyl-sn-glycerol 3-phosphate  (cytosol)
   Genes: AOY20_RS10980 and AOY20_RS02405

13. Lysophospholipase L1 (2-acylglycerophosphotidate, n-C18:0) (periplasm), EC 3.1.1.5
   H2O + 1-octadecanoyl-sn-glycerol 3-phosphate ⇌ H+ + Glycerol-3-phosphate + ocdca  (cytosol)
   Genes: AOY20_RS08820 and AOY20_RS11655 and AOY20_RS01905

14. Phosphatidylglycerol synthase (n-C16:0), EC 2.7.8.5
   Glycerol-3-phosphate + CDP-1,2-dihexadecanoylglycerol ⇌ CMP + Phosphatidylglycerophosphate dihexadecanoyl  (cytosol)
   Genes: AOY20_RS02630 and AOY20_RS04185

15. phosphatidylglycerol phosphate phosphatase (n-C16:0), EC 3.1.3.27
   H2O + Phosphatidylglycerophosphate dihexadecanoyl → Phosphate + H+ + Phosphatidylglycerol dihexadecanoyl  (cytosol)
   Genes: AOY20_RS03655

16. Phosphatidylglycerol synthase (n-C18:1), EC 2.7.8.5
   Glycerol-3-phosphate + CDP-1,2-dioctadec-11-enoylglycerol ⇌ CMP + Phosphatidylglycerophosphate dioctadec-11-enoyl  (cytosol)
   Genes: AOY20_RS02630 and AOY20_RS04185

17. phosphatidylglycerol phosphate phosphatase (n-C18:1), EC 3.1.3.27
   H2O + Phosphatidylglycerophosphate dioctadec-11-enoyl → Phosphate + H+ + Phosphatidylglycerol dioctadec-11-enoyl  (cytosol)
   Genes: AOY20_RS03655

18. Lysophospholipase L2 (2-acylglycerophosphotidate, n-C18:0), EC 3.1.1.5
   H2O + 2-octadecanoyl-sn-glycerol 3-phosphate ⇌ 2 H+ + Glycerol-3-phosphate + ocdca  (cytosol)
   Genes: AOY20_RS08820 and AOY20_RS11655 and AOY20_RS01905

19. Lysophospholipase L2 (2-acylglycerophosphotidate, n-C16:1), EC 3.1.1.5
   H2O + 2-hexadec-9-enoyl-sn-glycerol 3-phosphate ⇌ 2 H+ + Glycerol-3-phosphate + hexadecenoate  (cytosol)
   Genes: AOY20_RS08820 and AOY20_RS11655 and AOY20_RS01905

20. glycerol-3-phosphate acyltransferase (C12:0), EC 2.3.1.15
   Glycerol-3-phosphate + Dodecanoyl-ACP → ACP + 1-dodecanoyl-sn-glycerol 3-phosphate  (cytosol)
   Genes: AOY20_RS10980 and AOY20_RS02405

21. 1-tetradecanoyl-sn-glycerol 3-phosphate O-acyltransferase (n-C12:0), EC 2.3.1.51
   H+ + Dodecanoyl-ACP + 1-dodecanoyl-sn-glycerol 3-phosphate → ACP + 1,2-didodecanoyl-sn-glycerol 3-phosphate  (cytosol)
   Genes: AOY20_RS06810 and AOY20_RS00960 and AOY20_RS06215

22. CDP-diacylglycerol synthetase (n-C12:0), EC 2.7.7.41
   CTP + 1,2-didodecanoyl-sn-glycerol 3-phosphate ⇌ PPi + H+ + CDP-1,2-didodecanoylglycerol  (cytosol)
   Genes: AOY20_RS12190 and AOY20_RS06210

23. Phosphatidylserine syntase (n-C12:0), EC 2.7.8.8
   L-Serine + CDP-1,2-didodecanoylglycerol → CMP + 2 H+ + phosphatidylserine didodecanoyl  (cytosol)
   Genes: AOY20_RS06075

24. Phosphatidylserine decarboxylase (n-C12:0), EC 4.1.1.65
   2 H+ + phosphatidylserine didodecanoyl ⇌ CO2 + phosphatidylethanolamine didodecanoyl  (cytosol)
   Genes: AOY20_RS04465

25. Phosphatidylglycerol synthase (n-C12:0), EC 2.7.8.5
   Glycerol-3-phosphate + CDP-1,2-didodecanoylglycerol ⇌ CMP + Phosphatidylglycerophosphate didodecanoyl  (cytosol)
   Genes: AOY20_RS02630 and AOY20_RS04185

26. phosphatidylglycerol phosphate phosphatase (n-C14:0), EC 3.1.3.27
   H2O + Phosphatidylglycerophosphate didodecanoyl → Phosphate + H+ + Phosphatidylglycerol didodecanoyl  (cytosol)
   Genes: AOY20_RS03655

27. diacylglycerol kinase (n-C12:0), EC 2.7.1.107
   ATP + 1,2-Diacyl-sn-glycerol didodecanoyl ⇌ ADP + 1,2-didodecanoyl-sn-glycerol 3-phosphate  (cytosol)
   Genes: AOY20_RS14070

28. Phosphatidylglycerol synthase (n-C18:0), EC 2.7.8.5
   Glycerol-3-phosphate + CDP-1,2-dioctadecanoylglycerol ⇌ CMP + Phosphatidylglycerophosphate dioctadecanoyl  (cytosol)
   Genes: AOY20_RS02630 and AOY20_RS04185

29. phosphatidylglycerol phosphate phosphatase (n-C18:0), EC 3.1.3.27
   H2O + Phosphatidylglycerophosphate dioctadecanoyl → Phosphate + H+ + Phosphatidylglycerol dioctadecanoyl  (cytosol)
   Genes: AOY20_RS03655

30. Lysophospholipase L2 (2-acylglycerophosphotidate, n-C16:0), EC 3.1.1.5
   H2O + 2-hexadecanoyl-sn-glycerol 3-phosphate ⇌ 2 H+ + Glycerol-3-phosphate + Palmitate  (cytosol)
   Genes: AOY20_RS08820 and AOY20_RS11655 and AOY20_RS01905

31. glycerol-3-phosphate acyltransferase (C14:0), EC 2.3.1.15
   Glycerol-3-phosphate + Myristoyl-ACP → ACP + 1-tetradecanoyl-sn-glycerol 3-phosphate  (cytosol)
   Genes: AOY20_RS10980 and AOY20_RS02405

32. 1-tetradecanoyl-sn-glycerol 3-phosphate O-acyltransferase (n-C14:0), EC 2.3.1.51
   H+ + Myristoyl-ACP + 1-tetradecanoyl-sn-glycerol 3-phosphate → ACP + 1,2-ditetradecanoyl-sn-glycerol 3-phosphate  (cytosol)
   Genes: AOY20_RS06810 and AOY20_RS06215 and AOY20_RS00960

33. CDP-diacylglycerol synthetase (n-C14:0), EC 2.7.7.41
   CTP + 1,2-ditetradecanoyl-sn-glycerol 3-phosphate ⇌ PPi + H+ + CDP-1,2-ditetradecanoylglycerol  (cytosol)
   Genes: AOY20_RS12190 and AOY20_RS06210

34. Phosphatidylserine syntase (n-C14:0), EC 2.7.8.8
   L-Serine + CDP-1,2-ditetradecanoylglycerol → CMP + 2 H+ + phosphatidylserine ditetradecanoyl  (cytosol)
   Genes: AOY20_RS06075

35. Phosphatidylserine decarboxylase (n-C14:0), EC 4.1.1.65
   2 H+ + phosphatidylserine ditetradecanoyl ⇌ CO2 + phosphatidylethanolamine ditetradecanoyl  (cytosol)
   Genes: AOY20_RS04465

36. Phosphatidylglycerol synthase (n-C14:0), EC 2.7.8.5
   Glycerol-3-phosphate + CDP-1,2-ditetradecanoylglycerol ⇌ CMP + Phosphatidylglycerophosphate ditetradecanoyl  (cytosol)
   Genes: AOY20_RS02630 and AOY20_RS04185

37. phosphatidylglycerol phosphate phosphatase (n-C14:0), EC 3.1.3.27
   H2O + Phosphatidylglycerophosphate ditetradecanoyl → Phosphate + H+ + Phosphatidylglycerol ditetradecanoyl  (cytosol)
   Genes: AOY20_RS03655

38. diacylglycerol kinase (n-C14:0), EC 2.7.1.107
   ATP + 1,2-Diacyl-sn-glycerol ditetradecanoyl ⇌ ADP + 1,2-ditetradecanoyl-sn-glycerol 3-phosphate  (cytosol)
   Genes: AOY20_RS14070

39. Lysophospholipase L1 (2-acylglycerophosphotidate, n-C14:0) (periplasm), EC 3.1.1.5
   H2O + 1-tetradecanoyl-sn-glycerol 3-phosphate ⇌ H+ + Glycerol-3-phosphate + Myristic acid  (cytosol)
   Genes: AOY20_RS08820 and AOY20_RS11655 and AOY20_RS01905

40. glycerol-3-phosphate acyltransferase (C18:1), EC 2.3.1.15
   2 H+ + Glycerol-3-phosphate + Octadecenoyl-ACP → ACP + 1-octadec-11-enoyl-sn-glycerol 3-phosphate  (cytosol)
   Genes: AOY20_RS10980 and AOY20_RS02405

41. 1-octadec-7-enoyl-sn-glycerol 3-phosphate O-acyltransferase (n-C18:1), EC 2.3.1.51
   H+ + Octadecenoyl-ACP + 1-octadec-11-enoyl-sn-glycerol 3-phosphate → ACP + 1,2-dioctadec-11-enoyl-sn-glycerol 3-phosphate  (cytosol)
   Genes: AOY20_RS06810 and AOY20_RS06215 and AOY20_RS00960

42. diacylglycerol kinase (n-C18:1), EC 2.7.1.107
   ATP + 1,2-Diacyl-sn-glycerol dioctadec-11-enoyl ⇌ ADP + 1,2-dioctadec-11-enoyl-sn-glycerol 3-phosphate  (cytosol)
   Genes: AOY20_RS14070

43. CDP-diacylglycerol synthetase (n-C18:1), EC 2.7.7.41
   CTP + 1,2-dioctadec-11-enoyl-sn-glycerol 3-phosphate ⇌ PPi + H+ + CDP-1,2-dioctadec-11-enoylglycerol  (cytosol)
   Genes: AOY20_RS12190 and AOY20_RS06210

44. Phosphatidylserine syntase (n-C18:1), EC 2.7.8.8
   L-Serine + CDP-1,2-dioctadec-11-enoylglycerol → CMP + 2 H+ + phosphatidylserine dioctadec-11-enoyl  (cytosol)
   Genes: AOY20_RS06075

45. Phosphatidylserine decarboxylase (n-C18:1), EC 4.1.1.65
   2 H+ + phosphatidylserine dioctadec-11-enoyl ⇌ CO2 + phosphatidylethanolamine dioctadec-11-enoyl  (cytosol)
   Genes: AOY20_RS04465

46. Phosphatidylglycerol synthase (n-C14:1), EC 2.7.8.5
   Glycerol-3-phosphate + CDP-1,2-ditetradec-7-enoylglycerol ⇌ CMP + Phosphatidylglycerophosphate ditetradec-7-enoyl  (cytosol)
   Genes: AOY20_RS02630 and AOY20_RS04185

47. phosphatidylglycerol phosphate phosphatase (n-C14:1), EC 3.1.3.27
   H2O + Phosphatidylglycerophosphate ditetradec-7-enoyl → Phosphate + H+ + Phosphatidylglycerol ditetradec-7-enoyl  (cytosol)
   Genes: AOY20_RS03655

48. Lysophospholipase L2 (2-acylglycerophosphotidate, n-C14:0), EC 3.1.1.5
   H2O + 2-tetradecanoyl-sn-glycerol 3-phosphate ⇌ 2 H+ + Glycerol-3-phosphate + Myristic acid  (cytosol)
   Genes: AOY20_RS08820 and AOY20_RS11655 and AOY20_RS01905

49. glycerol-3-phosphate acyltransferase (C14:1), EC 2.3.1.15
   2 H+ + Glycerol-3-phosphate + Tetradecenoyl-ACP → ACP + 1-tetradec-7-enoyl-sn-glycerol 3-phosphate  (cytosol)
   Genes: AOY20_RS10980 and AOY20_RS02405

50. Lysophospholipase L1 (2-acylglycerophosphotidate, n-C14:1) (periplasm), EC 3.1.1.5
   H2O + 1-tetradec-7-enoyl-sn-glycerol 3-phosphate → 2 H+ + Glycerol-3-phosphate + tetradecenoate  (cytosol)
   Genes: AOY20_RS08820 and AOY20_RS11655 and AOY20_RS01905

51. glycerol-3-phosphate acyltransferase (C16:1), EC 2.3.1.15
   2 H+ + Glycerol-3-phosphate + Hexadecenoyl-ACP → ACP + 1-hexadec-9-enoyl-sn-glycerol 3-phosphate  (cytosol)
   Genes: AOY20_RS10980 and AOY20_RS02405

52. 1-hexadec-7-enoyl-sn-glycerol 3-phosphate O-acyltransferase (n-C16:1), EC 2.3.1.51
   H+ + Hexadecenoyl-ACP + 1-hexadec-9-enoyl-sn-glycerol 3-phosphate → ACP + 1,2-dihexadec-9-enoyl-sn-glycerol 3-phosphate  (cytosol)
   Genes: AOY20_RS06810 and AOY20_RS00960 and AOY20_RS06215

53. CDP-diacylglycerol synthetase (n-C16:1), EC 2.7.7.41
   CTP + 1,2-dihexadec-9-enoyl-sn-glycerol 3-phosphate ⇌ PPi + H+ + CDP-1,2-dihexadec-9-enoylglycerol  (cytosol)
   Genes: AOY20_RS12190 and AOY20_RS06210

54. Phosphatidylserine syntase (n-C16:1), EC 2.7.8.8
   L-Serine + CDP-1,2-dihexadec-9-enoylglycerol → CMP + 2 H+ + phosphatidylserine dihexadec-9-enoyl  (cytosol)
   Genes: AOY20_RS06075

55. Phosphatidylserine decarboxylase (n-C16:1), EC 4.1.1.65
   2 H+ + phosphatidylserine dihexadec-9-enoyl ⇌ CO2 + phosphatidylethanolamine dihexadec-9enoyl  (cytosol)
   Genes: AOY20_RS04465

56. Phosphatidylglycerol synthase (n-C16:1), EC 2.7.8.5
   Glycerol-3-phosphate + CDP-1,2-dihexadec-9-enoylglycerol ⇌ CMP + Phosphatidylglycerophosphate dihexadec-9-enoyl  (cytosol)
   Genes: AOY20_RS02630 and AOY20_RS04185

57. phosphatidylglycerol phosphate phosphatase (n-C16:1), EC 3.1.3.27
   H2O + Phosphatidylglycerophosphate dihexadec-9-enoyl → Phosphate + H+ + Phosphatidylglycerol dihexadec-9-enoyl  (cytosol)
   Genes: AOY20_RS03655

58. diacylglycerol kinase (n-C16:1), EC 2.7.1.107
   ATP + 1,2-Diacyl-sn-glycerol dihexadec-9-enoyl ⇌ ADP + 1,2-dihexadec-9-enoyl-sn-glycerol 3-phosphate  (cytosol)
   Genes: AOY20_RS14070

59. Lysophospholipase L1 (2-acylglycerophosphotidate, n-C16:1) (periplasm), EC 3.1.1.5
   H2O + 1-hexadec-9-enoyl-sn-glycerol 3-phosphate ⇌ 2 H+ + Glycerol-3-phosphate + hexadecenoate  (cytosol)
   Genes: AOY20_RS08820 and AOY20_RS11655 and AOY20_RS01905

60. glycerol-3-phosphate acyltransferase (C16:0), EC 2.3.1.15
   2 H+ + Glycerol-3-phosphate + Palmitoyl-ACP → ACP + 1-hexadecanoyl-sn-glycerol 3-phosphate  (cytosol)
   Genes: AOY20_RS10980 and AOY20_RS02405

61. 1-hexadecanoyl-sn-glycerol 3-phosphate O-acyltransferase (n-C16:0), EC 2.3.1.51
   H+ + Palmitoyl-ACP + 1-hexadecanoyl-sn-glycerol 3-phosphate → ACP + 1,2-dihexadecanoyl-sn-glycerol 3-phosphate  (cytosol)
   Genes: AOY20_RS06810 and AOY20_RS06215 and AOY20_RS00960

62. diacylglycerol kinase (n-C16:0), EC 2.7.1.107
   ATP + 1,2-Diacyl-sn-glycerol dihexadecanoyl ⇌ ADP + 1,2-dihexadecanoyl-sn-glycerol 3-phosphate  (cytosol)
   Genes: AOY20_RS14070

63. CDP-diacylglycerol synthetase (n-C16:0), EC 2.7.7.41
   CTP + 1,2-dihexadecanoyl-sn-glycerol 3-phosphate ⇌ PPi + H+ + CDP-1,2-dihexadecanoylglycerol  (cytosol)
   Genes: AOY20_RS12190 and AOY20_RS06210

64. Phosphatidylserine syntase (n-C16:0), EC 2.7.8.8
   L-Serine + CDP-1,2-dihexadecanoylglycerol → CMP + 2 H+ + phosphatidylserine dihexadecanoyl  (cytosol)
   Genes: AOY20_RS06075

65. Phosphatidylserine decarboxylase (n-C16:0), EC 4.1.1.65
   2 H+ + phosphatidylserine dihexadecanoyl ⇌ CO2 + phosphatidylethanolamine dihexadecanoyl  (cytosol)
   Genes: AOY20_RS04465

66. Lysophospholipase L1 (2-acylglycerophosphoglycerol, n-C16:1) (periplasm), EC 3.1.1.5
   H2O + 1-Acyl-sn-glycero-3-phosphoglycerol hexadec-9-enoyl ⇌ H+ + Glycerophosphoglycerol + hexadecenoate  (cytosol)
   Genes: AOY20_RS08820 and AOY20_RS11655 and AOY20_RS01905

67. Glycerophosphodiester phosphodiesterase (Glycerophosphoglycerol), EC 3.1.4.46
   H2O + Glycerophosphoglycerol → H+ + Glycerol-3-phosphate + Glycerol  (cytosol)
   Genes: AOY20_RS06600

68. Lysophospholipase L2 (2-acylglycerophosphoglycerol, n-C12:0), EC 3.1.1.5
   H2O + 2-Acyl-sn-glycero-3-phosphoglycerol dodecanoyl ⇌ H+ + ddca + Glycerophosphoglycerol  (cytosol)
   Genes: AOY20_RS08820 and AOY20_RS11655 and AOY20_RS01905

69. Lysophospholipase L1 (2-acylglycerophosphoethanolamine, n-C12:0) (periplasm), EC 3.1.1.5
   H2O + 1-Acyl-sn-glycero-3-phosphoethanolamine dodecanoyl ⇌ H+ + Glycerophosphoethanolamine + ddca  (cytosol)
   Genes: AOY20_RS08820 and AOY20_RS11655 and AOY20_RS01905

70. Lysophospholipase L2 (2-acylglycerophosphoethanolamine, n-C18:1), EC 3.1.1.5
   H2O + 2-Acyl-sn-glycero-3-phosphoethanolamine octadec-11-enoyl ⇌ H+ + Glycerophosphoethanolamine + octadecenoate  (cytosol)
   Genes: AOY20_RS08820 and AOY20_RS11655 and AOY20_RS01905

71. Lysophospholipase L2 (2-acylglycerophosphoethanolamine, n-C14:0), EC 3.1.1.5
   H2O + 2-Acyl-sn-glycero-3-phosphoethanolamine tetradecanoyl ⇌ H+ + Glycerophosphoethanolamine + Myristic acid  (cytosol)
   Genes: AOY20_RS08820 and AOY20_RS11655 and AOY20_RS01905

72. Lysophospholipase L2 (2-acylglycerophosphoethanolamine, n-C18:0), EC 3.1.1.5
   H2O + 2-Acyl-sn-glycero-3-phosphoethanolamine (n-C18:0) ⇌ H+ + Glycerophosphoethanolamine + ocdca  (cytosol)
   Genes: AOY20_RS08820 and AOY20_RS11655 and AOY20_RS01905

73. Lysophospholipase L1 (2-acylglycerophosphoethanolamine, n-C14:0) (periplasm), EC 3.1.1.5
   H2O + 1-Acyl-sn-glycero-3-phosphoethanolamine tetradecanoyl ⇌ H+ + Glycerophosphoethanolamine + Myristic acid  (cytosol)
   Genes: AOY20_RS08820 and AOY20_RS11655 and AOY20_RS01905

74. sn-Glycero-3-phosphoethanolamine glycerophosphohydrolase, EC 3.1.4.2, 3.1.4.46
   H2O + Glycerophosphoethanolamine → H+ + Glycerol-3-phosphate + Aminoethanol  (cytosol)
   Genes: AOY20_RS06600
   KEGG R01470

75. Lysophospholipase L1 (2-acylglycerophosphoethanolamine, n-C16:0) (periplasm), EC 3.1.1.5
   H2O + 1-Acyl-sn-glycero-3-phosphoethanolamine hexadecanoyl ⇌ H+ + Palmitate + Glycerophosphoethanolamine  (cytosol)
   Genes: AOY20_RS08820 and AOY20_RS11655 and AOY20_RS01905

76. Lysophospholipase L1 (2-acylglycerophosphoglycerol, n-C16:0) (periplasm), EC 3.1.1.5
   H2O + 1-Acyl-sn-glycero-3-phosphoglycerol hexadecanoyl ⇌ H+ + Palmitate + Glycerophosphoglycerol  (cytosol)
   Genes: AOY20_RS08820 and AOY20_RS11655 and AOY20_RS01905

77. Lysophospholipase L2 (2-acylglycerophosphoglycerol, n-C16:0), EC 3.1.1.5
   H2O + 2-Acyl-sn-glycero-3-phosphoglycerol hexadecanoyl ⇌ H+ + Palmitate + Glycerophosphoglycerol  (cytosol)
   Genes: AOY20_RS08820 and AOY20_RS11655 and AOY20_RS01905

78. Lysophospholipase L1 (2-acylglycerophosphoglycerol, n-C18:0) (periplasm), EC 3.1.1.5
   H2O + 1-Acyl-sn-glycero-3-phosphoglycerol octadecanoyl ⇌ H+ + ocdca + Glycerophosphoglycerol  (cytosol)
   Genes: AOY20_RS08820 and AOY20_RS11655 and AOY20_RS01905

79. Lysophospholipase L2 (2-acylglycerophosphoglycerol, n-C18:0), EC 3.1.1.5
   H2O + 2-Acyl-sn-glycero-3-phosphoglycerol octadecanoyl ⇌ H+ + ocdca + Glycerophosphoglycerol  (cytosol)
   Genes: AOY20_RS08820 and AOY20_RS11655 and AOY20_RS01905

80. Lysophospholipase L1 (2-acylglycerophosphoglycerol, n-C14:1) (periplasm), EC 3.1.1.5
   H2O + 1-Acyl-sn-glycero-3-phosphoglycerol tetradec-7-enoyl ⇌ H+ + Glycerophosphoglycerol + tetradecenoate  (cytosol)
   Genes: AOY20_RS08820 and AOY20_RS11655 and AOY20_RS01905

81. Lysophospholipase L2 (2-acylglycerophosphoglycerol, n-C14:0), EC 3.1.1.5
   H2O + 2-Acyl-sn-glycero-3-phosphoglycerol tetradecanoyl ⇌ H+ + Glycerophosphoglycerol + Myristic acid  (cytosol)
   Genes: AOY20_RS08820 and AOY20_RS11655 and AOY20_RS01905

82. Lysophospholipase L2 (2-acylglycerophosphoglycerol, n-C18:1), EC 3.1.1.5
   H2O + 2-Acyl-sn-glycero-3-phosphoglycerol octadec-11-enoyl ⇌ H+ + Glycerophosphoglycerol + octadecenoate  (cytosol)
   Genes: AOY20_RS08820 and AOY20_RS11655 and AOY20_RS01905

83. Lysophospholipase L1 (2-acylglycerophosphoglycerol, n-C12:0) (periplasm), EC 3.1.1.5
   H2O + 1-Acyl-sn-glycero-3-phosphoglycerol dodecanoyl ⇌ H+ + ddca + Glycerophosphoglycerol  (cytosol)
   Genes: AOY20_RS08820 and AOY20_RS11655 and AOY20_RS01905

84. Lysophospholipase L1 (2-acylglycerophosphoglycerol, n-C14:0) (periplasm), EC 3.1.1.5
   H2O + 1-Acyl-sn-glycero-3-phosphoglycerol tetradecanoyl ⇌ H+ + Glycerophosphoglycerol + Myristic acid  (cytosol)
   Genes: AOY20_RS08820 and AOY20_RS11655 and AOY20_RS01905

85. Lysophospholipase L1 (2-acylglycerophosphoglycerol, n-C18:1) (periplasm), EC 3.1.1.5
   H2O + 1-Acyl-sn-glycero-3-phosphoglycerol octadec-11-enoyl ⇌ H+ + Glycerophosphoglycerol + octadecenoate  (cytosol)
   Genes: AOY20_RS08820 and AOY20_RS11655 and AOY20_RS01905

86. Lysophospholipase L2 (2-acylglycerophosphoglycerol, n-C16:1), EC 3.1.1.5
   H2O + 2-Acyl-sn-glycero-3-phosphoglycerol hexadec-9-enoyl ⇌ H+ + Glycerophosphoglycerol + hexadecenoate  (cytosol)
   Genes: AOY20_RS08820 and AOY20_RS11655 and AOY20_RS01905

87. Lysophospholipase L2 (2-acylglycerophosphoethanolamine, n-C16:1), EC 3.1.1.5
   H2O + 2-Acyl-sn-glycero-3-phosphoethanolamine hexadec-9-enoyl ⇌ H+ + Glycerophosphoethanolamine + hexadecenoate  (cytosol)
   Genes: AOY20_RS08820 and AOY20_RS11655 and AOY20_RS01905

88. Lysophospholipase L1 (2-acylglycerophosphoethanolamine, n-C14:1) (periplasm), EC 3.1.1.5
   H2O + 1-Acyl-sn-glycero-3-phosphoethanolamine tetradec-7-enoyl ⇌ H+ + Glycerophosphoethanolamine + tetradecenoate  (cytosol)
   Genes: AOY20_RS08820 and AOY20_RS11655 and AOY20_RS01905

89. 1-tetradec-7-enoyl-sn-glycerol 3-phosphate O-acyltransferase (n-C14:1), EC 2.3.1.51
   H+ + Tetradecenoyl-ACP + 1-tetradec-7-enoyl-sn-glycerol 3-phosphate → ACP + 1,2-ditetradec-7-enoyl-sn-glycerol 3-phosphate  (cytosol)
   Genes: AOY20_RS06810 and AOY20_RS06215 and AOY20_RS00960

90. diacylglycerol kinase (n-C14:1), EC 2.7.1.107
   ATP + 1,2-Diacyl-sn-glycerol ditetradec-7-enoyl ⇌ ADP + 1,2-ditetradec-7-enoyl-sn-glycerol 3-phosphate  (cytosol)
   Genes: AOY20_RS14070

91. CDP-diacylglycerol synthetase (n-C14:1), EC 2.7.7.41
   CTP + 1,2-ditetradec-7-enoyl-sn-glycerol 3-phosphate ⇌ PPi + H+ + CDP-1,2-ditetradec-7-enoylglycerol  (cytosol)
   Genes: AOY20_RS12190 and AOY20_RS06210

92. Phosphatidylserine syntase (n-C14:1), EC 2.7.8.8
   L-Serine + CDP-1,2-ditetradec-7-enoylglycerol → CMP + 2 H+ + phosphatidylserine ditetradec-7-enoyl  (cytosol)
   Genes: AOY20_RS06075

93. Phosphatidylserine decarboxylase (n-C14:1), EC 4.1.1.65
   2 H+ + phosphatidylserine ditetradec-7-enoyl ⇌ CO2 + phosphatidylethanolamine ditetradec-7-enoyl  (cytosol)
   Genes: AOY20_RS04465

94. 1-octadecanoyl-sn-glycerol 3-phosphate O-acyltransferase (n-C18:0), EC 2.3.1.51
   2 H+ + Octadecanoyl-ACP + 1-octadecanoyl-sn-glycerol 3-phosphate → ACP + 1,2-dioctadecanoyl-sn-glycerol 3-phosphate  (cytosol)
   Genes: AOY20_RS06810 and AOY20_RS06215 and AOY20_RS00960

95. CDP-diacylglycerol synthetase (n-C18:0), EC 2.7.7.41
   CTP + 1,2-dioctadecanoyl-sn-glycerol 3-phosphate ⇌ PPi + H+ + CDP-1,2-dioctadecanoylglycerol  (cytosol)
   Genes: AOY20_RS12190 and AOY20_RS06210

96. Phosphatidylserine syntase (n-C18:0), EC 2.7.8.8
   L-Serine + CDP-1,2-dioctadecanoylglycerol → CMP + 2 H+ + phosphatidylserine dioctadecanoyl  (cytosol)
   Genes: AOY20_RS06075

97. Phosphatidylserine decarboxylase (n-C18:0), EC 4.1.1.65
   2 H+ + phosphatidylserine dioctadecanoyl ⇌ CO2 + phosphatidylethanolamine dioctadecanoyl  (cytosol)
   Genes: AOY20_RS04465

98. diacylglycerol kinase (n-C18:0), EC 2.7.1.107
   ATP + 1,2-Diacyl-sn-glycerol dioctadecanoyl ⇌ ADP + 1,2-dioctadecanoyl-sn-glycerol 3-phosphate  (cytosol)
   Genes: AOY20_RS14070

99. sn-Glycero-3-phosphocholine glycerophosphohydrolase, EC 3.1.4.2, 3.1.4.46
   H2O + Glycerophosphocholine → H+ + Glycerol-3-phosphate + Choline  (cytosol)
   Genes: AOY20_RS06600
   KEGG R01030

100. Lysophospholipase L2 (2-acylglycerophosphoglycerol, n-C14:1), EC 3.1.1.5
   H2O + 2-Acyl-sn-glycero-3-phosphoglycerol tetradec-7-enoyl → H+ + Glycerophosphoglycerol + tetradecenoate  (cytosol)
   Genes: AOY20_RS08820 and AOY20_RS11655 and AOY20_RS01905

101. Lysophospholipase L2 (2-acylglycerophosphoethanolamine, n-C14:1), EC 3.1.1.5
   H2O + 2-Acyl-sn-glycero-3-phosphoethanolamine tetradec-7-enoyl → H+ + Glycerophosphoethanolamine + tetradecenoate  (cytosol)
   Genes: AOY20_RS08820 and AOY20_RS11655 and AOY20_RS01905

102. Lysophospholipase L1 (2-acylglycerophosphoethanolamine, n-C18:0) (periplasm), EC 3.1.1.5
   H2O + H+ + L-2-Lysophosphatidylethanolamine → Glycerophosphoethanolamine + ocdca  (cytosol)
   Genes: AOY20_RS08820 and AOY20_RS11655 and AOY20_RS01905

103. Lysophospholipase L2 (2-acylglycerophosphotidate, n-C14:1), EC 3.1.1.5
   H2O + 2-tetradec-7-enoyl-sn-glycerol 3-phosphate → 2 H+ + Glycerol-3-phosphate + tetradecenoate  (cytosol)
   Genes: AOY20_RS08820 and AOY20_RS11655 and AOY20_RS01905